One subsystem of 1310.8 (emmamglass/Bacterial_Pathogens_GENRE_Database), a genome-scale metabolic model of Streptococcus sobrinus: 20 reactions and 35 genes.
The model file names no subsystems; reactions are grouped by the subsystem or pathway that their identifiers have in BiGG, VMH, KEGG or MetaCyc, so a group may be only a fragment of its pathway.
Gene identifiers with a prefix, such as ste:STER_0426, appear to be sequence matches in KEGG and can belong to other species.

1. beta-D-Glucose 1-phosphate 1,6-phosphomutase, EC 5.4.2.6
   beta-D-Glucose 1-phosphate <-> beta-D-Glucose 6-phosphate  (cytosol)
   Genes: ste:STER_0426 or stb:SGPB_0707

2. maltose glucohydrolase, EC 3.2.1.20
   Maltose + H2O <-> 2 ALPHA-D-GLUCOSE  (cytosol)
   Genes: pbu:L21SP3_01632 or ssob:DK181_04195 or lan:Lacal_0669

3. Alpha,Alpha-Trehalose-6-Phosphate Phosphoglucohydrolase, EC 3.2.1.122
   Trehalose 6-phosphate + H2O <-> ALPHA-D-GLUCOSE + 6-O-phosphonato-alpha-D-glucopyranose  (cytosol)
   Genes: ssob:DK181_09935

4. R06088, EC 3.2.1.20, 3.2.1.26, 3.2.1.48
   H2O + Sucrose <-> ALPHA-D-GLUCOSE + FRUCTOSE  (cytosol)
   Genes: pbu:L21SP3_01632 or ssob:DK181_04195 or ssob:DK181_02135 or lan:Lacal_0669

5. Isomaltose 6-alpha-D-glucanohydrolase, EC 3.2.1.10
   Brachiose + H2O <-> beta-D-Glucose + ALPHA-D-GLUCOSE  (cytosol)
   Genes: cbe:Cbei_0735

6. Cellobiose Glucohydrolase, EC 3.2.1.21
   CELB + H2O <-> 2 beta-D-Glucose  (cytosol)
   Genes: now:GBF35_11770 or xhy:FZ025_16700 or noa:BKM31_32915

7. Hexokinase, EC 2.7.1.1, 2.7.1.4
   FRUCTOSE + ATP <-> ADP + H+ + 6-O-phosphonato-beta-D-fructofuranose  (cytosol)
   Genes: ssob:DK181_02145

8. D-xylose xylohydrolase, EC 3.2.1.37
   H2O -> beta-D-Xylose  (cytosol)
   Genes: csr:Cspa_c29940 or eav:EH197_02955 or hol:HORIV_58920

9. Glycoside Hydrolase Family 77 Protein, Located In Cytosol, EC 2.4.1.25
   Maltose <-> D-Glucose + Amylose  (cytosol)
   Genes: ssob:DK181_09510

10. D-Glucoside glucohydrolase, EC 3.2.1.21
   D-Glucoside + H2O <-> ROH + D-Glucose  (cytosol)
   Genes: now:GBF35_11770 or xhy:FZ025_16700 or noa:BKM31_32915

11. 1,4-alpha-D-Glucan:orthophosphate alpha-D-glucosyltransferase, EC 2.4.1.1
   Amylose + Glucose-1-phosphate <-> Starch + Phosphate  (cytosol)
   Genes: ssob:DK181_09510 or stj:SALIVA_1484 or ssob:DK181_06290 or pfu:PF1108 or ssob:DK181_09505

12. UDP-glucose:glycogen 4-alpha-D-glucosyltransferase, EC 2.4.1.11, 2.4.1.12, 2.4.1.168
   UDP -> UDP-glucose  (cytosol)
   Genes: day:FV141_10100 or azr:CJ010_20070

13. 1,4-alpha-D-glucan glucohydrolase, EC 3.2.1.21, 3.2.1.3
   H2O -> beta-D-Glucose  (cytosol)
   Genes: now:GBF35_11770 or xhy:FZ025_16700 or noa:BKM31_32915

14. rxn11965, EC 2.7.1.69
   TRHL + Protein N-pros-phosphohistidine <-> Trehalose 6-phosphate + Protein histidine  (cytosol)
   Genes: ssob:DK181_09940

15. R06212, EC 2.7.1.69
   Sucrose + Protein N-pros-phosphohistidine <-> 6-Phosphosucrose + Protein histidine  (cytosol)
   Genes: ceu:A7L45_02215 or ssob:DK181_02140

16. Beta-Fructofuranosidase, EC 3.2.1.26
   H2O + 6-Phosphosucrose <-> D-glucose-6-phosphate + D-Fructose  (cytosol)
   Genes: ssob:DK181_02135

17. Sucrose:1,4-alpha-D-glucan 4-alpha-D-glucosyltransferase, EC 2.4.1.125, 2.4.1.4, 2.4.1.5
   D-Fructose -> Sucrose  (cytosol)
   Genes: sgt:SGGB_1046 or srat:FY406_08205 or ssob:DK181_06440 or smu:SMU_910 or sgt:SGGB_1044 or ssob:DK181_04900

18. Sucrose:Phosphate Alpha-D-Glucosyltransferase, EC 2.4.1.7
   Phosphate + Sucrose <-> D-Fructose + Glucose-1-phosphate  (cytosol)
   Genes: ssob:DK181_06640

19. Adenosine Diphosphate Glucose Pyrophosphorylase, EC 2.7.7.27
   ATP + Glucose-1-phosphate -> ADPglucose + PPi  (cytosol)
   Genes: ssob:DK181_06275 or ssob:DK181_06280

20. Protein-N(pai)-phosphohistidine:sugar N(pai)-phosphotransferase, EC 2.7.1.69
   Maltose + Protein N-pros-phosphohistidine <-> maltose-6-phosphate + Protein histidine  (cytosol)
   Genes: ssob:DK181_09485

Subsystem: Starch and sucrose metabolism